CoA synthesis in Enterococcus faecium 841V03
Subsystem of AGORA2 Enterococcus faecium 841V03, a genome-scale metabolic model of Enterococcus faecium 841V03, version 2.01. It holds 9 reactions and 10 genes.

1. acyl-carrier protein synthase, EC 2.7.8.7
   apoprotein + Coenzyme A -> acyl carrier protein + proton + adenosine 3,5-bismonophosphate(4-)  (cytosol)
   Genes: SEU_RS04225
   MetaNetX MNXR81542

2. 2-dehydropantoate 2-reductase, EC 1.1.1.169
   2-Dehydropantoate + proton + Nicotinamide adenine dinucleotide phosphate - reduced -> Nicotinamide adenine dinucleotide phosphate + (R)-Pantoate  (cytosol)
   Genes: 1157425.3.2201.peg or 1157425.3.962.peg

3. Pantothenate Kinase, EC 2.7.1.33
   ATP + (R)-Pantothenate -> D-4-Phosphopantothenate + ADP + proton  (cytosol)
   Genes: 1157425.3.45_7.peg
   Rhea 16376; KEGG R03018; MetaNetX MNXR103050

4. Phosphopantothenate-Cysteine Ligase, EC 6.3.2.-, 6.3.2.5
   D-4-Phosphopantothenate + ATP + L-cysteine -> N-((R)-4-Phosphopantothenoyl)-L-cysteine + AMP + proton + Diphosphate  (cytosol)
   Genes: SEU_RS06725 or SEU_RS06730
   Rhea 25159; KEGG R04230; MetaNetX MNXR103120

5. Phosphopantothenoylcysteine Decarboxylase, EC 4.1.1.36
   N-((R)-4-Phosphopantothenoyl)-L-cysteine + proton -> Carbon dioxide + Pantetheine 4-phosphate  (cytosol)
   Genes: 1157425.3.1003.peg
   Rhea 16796; KEGG R03269; MetaNetX MNXR103098

6. Phosphopantetheine Adenylyltransferase (Ec 2.7.7.3)
   ATP + proton + Pantetheine 4-phosphate -> Dephospho-CoA + Diphosphate  (cytosol)
   Genes: 1157425.3.1874_15.peg
   MetaNetX MNXR4514

7. Dephospho Coenzyme A Kinase, EC 2.7.1.24
   ATP + Dephospho-CoA -> ADP + Coenzyme A + proton  (cytosol)
   Genes: 1157425.3.1535_12.peg
   Rhea 18248; KEGG R00130; MetaNetX MNXR97762

8. ATP:Pantothenate 4-Phosphotransferase, EC 2.7.1.33
   ATP + pantetheine <-> ADP + proton + Pantetheine 4-phosphate  (cytosol)
   Genes: 1157425.3.45_7.peg
   MetaNetX MNXR5843

9. (R)-4-Phosphopantothenate:L-Cysteine Ligase Ec:6.3.2.5
   D-4-Phosphopantothenate + CTP + L-cysteine -> N-((R)-4-Phosphopantothenoyl)-L-cysteine + CMP + proton + Diphosphate  (cytosol)
   Genes: 1157425.3.1004.peg
   MetaNetX MNXR4400

Genes: SEU_RS04225, 1157425.3.1535_12.peg, 1157425.3.2201.peg, 1157425.3.962.peg, 1157425.3.45_7.peg, 1157425.3.1003.peg, SEU_RS06725, SEU_RS06730, 1157425.3.1874_15.peg, 1157425.3.1004.peg